Cardiolipin Biosynthesis CL(i-14:0/i-16:0/i-22:0/i-15:0) (SMP0063252, PW064211)

Organism: Homo sapiens
Category: Disease

Description
Cardiolipin (CL) is an important component of the inner mitochondrial membrane where it constitutes about 20% of the total lipid composition. It is essential for the optimal function of numerous enzymes that are involved in mitochondrial energy metabolism. (Wikipedia) Cardiolipin biosynthesis occurs mainly in the mitochondria, but there also exists an alternative synthesis route for CDP-diacylglycerol that takes place in the endoplasmic reticulum. This second route may supplement this pathway. All membrane-localized enzymes are coloured dark green in the image. First, dihydroxyacetone phosphate (or glycerone phosphate) from glycolysis is used by the cytosolic enzyme glycerol-3-phosphate dehydrogenase [NAD(+)] to synthesize sn-glycerol 3-phosphate. Second, the mitochondrial outer membrane enzyme glycerol-3-phosphate acyltransferase esterifies an acyl-group to the sn-1 position of sn-glycerol 3-phosphate to form 1-acyl-sn-glycerol 3-phosphate (lysophosphatidic acid or LPA). Third, the enzyme 1-acyl-sn-glycerol-3-phosphate acyltransferase converts LPA into phosphatidic acid (PA or 1,2-diacyl-sn-glycerol 3-phosphate) by esterifying an acyl-group to the sn-2 position of the glycerol backbone. PA is then transferred to the inner mitochondrial membrane to continue cardiolipin synthesis. Fourth, magnesium-dependent phosphatidate cytidylyltransferase catalyzes the conversion of PA into CDP-diacylglycerol. Fifth, CDP-diacylglycerol--glycerol-3-phosphate 3-phosphatidyltransferase synthesizes phosphatidylglycerophosphate (PGP). Sixth, phosphatidylglycerophosphatase and protein-tyrosine phosphatase dephosphorylates PGP to form phosphatidylglycerol (PG). Last, cardiolipin synthase catalyzes the synthesis of cardiolipin by transferring a phosphatidyl group from a second CDP-diacylglycerol to PG. It requires a divalent metal cation cofactor. Newly synthesized cardiolipins undergo remodeling, a process carried out by the enzyme tafazzin. A mutated tafazzin gene disrupts this post-synthetic remodeling and causes Barth syndrome (BTHS), an X-linked human disease (PMID: 16973164). BTHS patients seem to lack acyl specificity and consequently, many potential cardiolipin species can exist (PMID: 16226238).

Steps
1. NADH + Dihydroxyacetone phosphate + Hydrogen Ion => NAD + Glycerol 3-phosphate; enzyme: Glycerol-3-phosphate dehydrogenase [NAD(+)], cytoplasmic (GPD1)
2. Isotetradecanoyl-CoA + Glycerol 3-phosphate => Coenzyme A + LPA(i-14:0/0:0); enzyme: Glycerol-3-phosphate acyltransferase 1, mitochondrial (GPAM)
3. LPA(i-14:0/0:0) + Isohexadecanoyl-CoA => Coenzyme A + PA(i-14:0/i-16:0); enzyme: 1-acyl-sn-glycerol-3-phosphate acyltransferase epsilon (AGPAT5)
4. Cytidine triphosphate + PA(i-14:0/i-16:0) => CDP-DG(i-14:0/i-16:0) + Pyrophosphate; enzyme: Phosphatidate cytidylyltransferase 2 (CDS2); EC 2.7.7.41
5. CDP-DG(i-14:0/i-16:0) + Glycerol 3-phosphate => Cytidine monophosphate + PGP(i-14:0/i-16:0); enzyme: CDP-diacylglycerol--glycerol-3-phosphate 3-phosphatidyltransferase, mitochondrial (PGS1); EC 2.7.8.5
6. Water + PGP(i-14:0/i-16:0) => PG(i-14:0/i-16:0) + Phosphate; enzyme: Phosphatidylglycerophosphatase and protein-tyrosine phosphatase 1 (PTPMT1)
7. CDP-DG(i-22:0/i-15:0) + PG(i-14:0/i-16:0) => Cytidine monophosphate + CL(i-14:0/i-16:0/i-22:0/i-15:0); enzyme: Cardiolipin synthase (CRLS1)

Linked pathways
Glycolysis via Dihydroxyacetone phosphate

Proteins
Phosphatidate cytidylyltransferase 2 (CDS2, O95674); Cardiolipin synthase (CRLS1, Q9UJA2); CDP-diacylglycerol--glycerol-3-phosphate 3-phosphatidyltransferase, mitochondrial (PGS1, Q32NB8); Glycerol-3-phosphate acyltransferase 1, mitochondrial (GPAM, Q9HCL2); Glycerol-3-phosphate dehydrogenase [NAD(+)], cytoplasmic (GPD1, P21695); Phosphatidylglycerophosphatase and protein-tyrosine phosphatase 1 (PTPMT1, Q8WUK0); 1-acyl-sn-glycerol-3-phosphate acyltransferase epsilon (AGPAT5, Q9NUQ2)

Metabolites
CDP-DG(i-14:0/i-16:0); CDP-DG(i-22:0/i-15:0); CL(i-14:0/i-16:0/i-22:0/i-15:0); Coenzyme A; Cytidine monophosphate; Cytidine triphosphate; Dihydroxyacetone phosphate; Glycerol 3-phosphate; Hydrogen Ion; Isohexadecanoyl-CoA; Isotetradecanoyl-CoA; LPA(i-14:0/0:0); NAD; NADH; PA(i-14:0/i-16:0); PG(i-14:0/i-16:0); PGP(i-14:0/i-16:0); Phosphate; Pyrophosphate; Water

References
PMID 16678169, PMID 21173190, PMID 22409430, PMID 18238778, PMID 16460752, PMID 24549054, PMID 7772607, PMID 14702039, PMID 17974005